allOutput (diCenzo-GC/S_meliloti_pSymA_swapping): Benzoate degradation
Organism: an organism or community that the file does not name
7 reactions and 12 genes.
The model file names no subsystems; reactions are grouped by the subsystem or pathway that their identifiers have in BiGG, VMH, KEGG or MetaCyc, so a group may be only a fragment of its pathway.

reaction | equation | compartment | EC | gene rule | PMID
rxn01192_c0: Protocatechuate:oxygen 3,4-oxidoreductase (decyclizing) | O2 + Protocatechuate => 2 H+ + 3-Carboxy-cis,cis-muconate | cytosol | 1.13.11.3 | Annotated_BL225C.CDS.13453 and Annotated_BL225C.CDS.13454 | -
rxn02369_c0: 2-Carboxy-2,5-dihydro-5-oxofuran-2-acetate lyase (decyclizing) | 4-Carboxymuconolactone <=> H+ + 3-Carboxy-cis,cis-muconate | cytosol | 5.5.1.2 | Annotated_BL225C.CDS.13455 | -
rxn01452_c0: (S)-3-Hydroxybutanoyl-CoA:NADP+ oxidoreductase | NADP + (S)-3-Hydroxybutyryl-CoA <=> NADPH + H+ + Acetoacetyl-CoA | cytosol | 1.1.1.157 | Annotated_BL225C.CDS.9608 | -
rxn02483_c0: 4-Carboxymuconolactone carboxy-lyase | H+ + 4-Carboxymuconolactone => CO2 + 3-oxoadipate-enol-lactone | cytosol | 4.1.1.44 | Annotated_BL225C.CDS.13452 or (Annotated_BL225C.CDS.11243) | -
rxn02144_c0: 4-Carboxymethylbut-3-en-4-olide enol-lactonohydrolase | H2O + 3-oxoadipate-enol-lactone => H+ + 3-Oxoadipate | cytosol | 3.1.1.24 | Annotated_BL225C.CDS.13451 | -
rxn02143: Succinyl-CoA:3-oxoadipate CoA-transferase | Succinyl-CoA + 3-Oxoadipate <=> Succinate + 3-Oxoadipyl-CoA | cytosol | 2.8.3.6 | Annotated_BL225C.CDS.13443 and Annotated_BL225C.CDS.13442 | -
rxn02788_c0: 4-oxalocrotonate tautomerase | 2-Hydroxymuconate => 4-Oxalocrotonate | cytosol | 5.3.2.-, 5.3.2.6 | Annotated_BL225C.CDS.13171 or (Annotated_BL225C.CDS.11310 or Annotated_BL225C.CDS.4523) | -